A KEGG organism pathway
Organism: Alteromonas macleodii Balearic Sea AD45 (Prokaryotes > Bacteria > other Gammaproteobacteria > Alteromonas)
Derived from the reference map by orthology, which does not show that the pathway is active here.

## Genes
AMBAS45_07855: lipopolysaccharide synthesis sugar transferase [K03606; EC 2.7.8.31]
AMBAS45_04595: UDP-phosphate alpha-N-acetylglucosaminyl 1-phosphate transferase [K02851; EC 2.7.8.33, 2.7.8.35]
AMBAS45_00765: serine acetyltransferase [K00640; EC 2.3.1.30]
AMBAS45_13445: serine O-acetyltransferase [K00640; EC 2.3.1.30]
AMBAS45_07930: hypothetical protein [K13658; EC 2.4.1.251]

This pathway is Exopolysaccharide biosynthesis - Alteromonas macleodii Balearic Sea AD45.
KEGG pathway amb00543
Class: Metabolism > Glycan biosynthesis and metabolism

Extracellular polysaccharides or exopolysaccharides (EPS) are diverse macromolecules synthesized by microorganisms and secreted into the surrounding environment. Major parts of biofilms for bacterial communities are formed by exopolysaccharides, such as colonic acid, alginate, Psl polysaccharide, poly-N-acetyl-glucosamine and vibrio polysaccharide. Other examples of EPSs include amylovoran and stewartan in plant-pathogenic bacteria, as well as industrially used xanthan.
